One subsystem of AGORA2 Clostridium sp AT4, a genome-scale metabolic model of Clostridium sp AT4, version 2.01: 9 reactions and 14 genes.

reaction | equation | compartment | EC | gene rule | PMID
Alanine Racemase | L-alanine <=> D-alanine | cytosol | 5.1.1.1 | BN3656_RS11630 | -
D-alanine--D-alanine ligase (EC 6.3.2.4) | 2 D-alanine + ATP => ADP + D-Alanyl-D-alanine + H+ + phosphate | cytosol | 6.3.2.4 | BN3656_RS04610 | -
Argininosuccinate Lyase | N(omega)-(L-Arginino)succinate <=> L-arginine + Fumarate | cytosol | 4.3.2.1 | BN3656_RS02235 | -
Argininosuccinate Synthase | L-aspartate + ATP + L-citrulline => AMP + N(omega)-(L-Arginino)succinate + H+ + Diphosphate | cytosol | 6.3.4.5 | BN3656_RS02015 | -
Asparagine Synthase (Glutamine-Hydrolysing) | L-aspartate + ATP + L-glutamine + H2O => AMP + L-asparagine + L-glutamate + H+ + Diphosphate | cytosol | 6.3.5.4 | BN3656_RS10165 or BN3656_RS11515 | -
L-Asparagine Amidohydrolase / Cyanoamino Acid Metabolism / Nitrogen Metabolism Ec:3.5.1.1 Ec:3.5.1.38 | L-asparagine + H2O => L-aspartate + Ammonium | cytosol | 3.5.1.38 | BN3656_RS02940 | -
asparagine synthetase | L-aspartate + ATP + Ammonium => AMP + L-asparagine + H+ + Diphosphate | cytosol | 6.3.1.1 | BN3656_RS02345 | -
L-aspartase | L-aspartate => Fumarate + Ammonium | cytosol | 4.3.1.1 | BN3656_RS01595 | -
Aspartate Transaminase | 2-Oxoglutarate + L-aspartate <=> L-glutamate + Oxaloacetate | cytosol | 2.6.1.1 | (BN3656_RS08485 or BN3656_RS13565 or BN3656_RS07245 or BN3656_RS07075 or BN3656_RS10105) or BN3656_RS10105 | -

Genes: BN3656_RS04610, BN3656_RS11630, BN3656_RS02235, BN3656_RS02015, BN3656_RS10165, BN3656_RS11515, BN3656_RS02345, BN3656_RS01595, BN3656_RS08485, BN3656_RS13565, BN3656_RS07245, BN3656_RS07075, BN3656_RS10105, BN3656_RS02940

Subsystem: Alanine and aspartate metabolism